1354.41 (emmamglass/Bacterial_Pathogens_GENRE_Database): Nitrogen metabolism
Organism: Enterococcus hirae
6 reactions and 15 genes.
The model file names no subsystems; reactions are grouped by the subsystem or pathway that their identifiers have in BiGG, VMH, KEGG or MetaCyc, so a group may be only a fragment of its pathway.
Identifiers like bao:BAMF_2926 are KEGG genes, often of other species, which seem to stand in for this genome's matching genes.

1. ethylnitronate:oxygen 2-oxidoreductase (nitrite-forming), EC 1.13.12.16
   Ethylnitronate + O2 + FMNH2 + H+ <-> FMN + Nitrite + H2O + Acetaldehyde  (cytosol)
   Genes: bao:BAMF_2926 or amic:Ami3637_09295 or cdb:CDBH8_1365

2. ammonium-hydroxide:NADP+ oxidoreductase, EC 1.7.1.4
   3 NADH + 4 H+ + Nitrite -> NH4OH + H2O + 3 NAD  (cytosol)
   Genes: tma:TM0754 or drt:Dret_1495 or hpk:Hprae_0884

3. reduced ferredoxin:dinitrogen oxidoreductase (ATP-hydrolysing), EC 1.18.6.1
   N2 + 8 Reducedferredoxin + 16 H2O + 16 ATP <-> 8 Oxidizedferredoxin + H2 + 16 ADP + 16 Phosphate + 2 NH3 + 6 H+  (cytosol)
   Genes: ceu:A7L45_06245

4. ATP:carbamate phosphotransferase, EC 2.7.2.2
   Carbamate + ATP <-> ADP + Carbamoylphosphate  (cytosol)
   Genes: nfn:NFRAN_0026 or ehr:EHR_12120 or ehr:EHR_10230 or haxi:HAALTHF_04080n or carc:NY10_818 or ehr:EHR_12115

5. Nitrous-Oxide:Ferricytochrome-C Oxidoreductase, EC 1.7.2.5
   2 NO + AH2 <-> Nitrous oxide + H2O + A  (cytosol)
   Genes: bfm:BP422_21585 or sfq:C7J90_08705

6. Nitrogen:Ferricytochrome-C Oxidoreductase (N2O-Forming), EC 1.7.2.4
   H2O + N2 + A <-> Nitrous oxide + AH2  (cytosol)

Genes: bao:BAMF_2926, amic:Ami3637_09295, cdb:CDBH8_1365, ceu:A7L45_06245, nfn:NFRAN_0026, ehr:EHR_12120, ehr:EHR_10230, haxi:HAALTHF_04080n, carc:NY10_818, ehr:EHR_12115, tma:TM0754, drt:Dret_1495, hpk:Hprae_0884, bfm:BP422_21585, sfq:C7J90_08705